Vitamin B6 metabolism in endosymbiont of unidentified scaly snail isolate Monju
Subsystem of KBase model GCF_000801295.1, a genome-scale metabolic model of endosymbiont of unidentified scaly snail isolate Monju. It holds 8 reactions and 6 genes.
The model file names no subsystems; reactions are grouped by the subsystem or pathway that their identifiers have in BiGG, VMH, KEGG or MetaCyc, so a group may be only a fragment of its pathway.

- 1-deoxy-D-xylulose5-phosphate + 3-Amino-2-oxopropyl phosphate → 2 H2O + Phosphate + H+ + Pyridoxine phosphate in the cytosol. pyridoxine 5'-phosphate synthase (EC 2.6.99.2), encoded by EBS_RS06130. KEGG R05838.
- O2 + Pyridoxine phosphate → Pyridoxal phosphate + H2O2 in the cytosol. Pyridoxine 5-phosphate:oxygen oxidoreductase (deaminating) (EC 1.4.3.5), encoded by EBS_RS07570. KEGG R00278.
- H2O + NAD + D-Erythrose4-phosphate → NADH + 2 H+ + 4-Phosphoerythronate in the cytosol. D-erythrose 4-phosphate:NAD+ oxidoreductase (EC 1.2.1.72), encoded by EBS_RS09820. KEGG R01825.
- H2O + O2 + Pyridoxamine phosphate → NH3 + Pyridoxal phosphate + H2O2 in the cytosol. Pyridoxamine-5'-phosphate:oxygen oxidoreductase (deaminating) (EC 1.4.3.5), encoded by EBS_RS07570. KEGG R00277.
- NAD + 4-(Phosphonooxy)-threonine ⇌ NADH + H+ + 2-Amino-3-oxo-4-phosphonooxybutyrate in the cytosol. NAD-dependent threonine 4-phosphate dehydrogenase (EC 1.1.1.262), encoded by EBS_RS01875. KEGG R05681.
- H2O + 4-(Phosphonooxy)-threonine → Phosphate + 4-Hydroxy-L-threonine in the cytosol. O-Phospho-4-hydroxy-L-threonine phospho-lyase (adding water) (EC 4.2.3.1), encoded by EBS_RS04845. KEGG R05086.
- 2-Oxoglutarate + 4-(Phosphonooxy)-threonine ⇌ L-Glutamate + 2-Oxo-3-hydroxy-4-phosphobutanoate in the cytosol. O-Phospho-4-hydroxy-L-threonine:2-oxoglutarate aminotransferase (EC 2.6.1.52), encoded by EBS_RS05435. KEGG R05085.
- L-Glutamine + Glyceraldehyde3-phosphate + D-Ribulose5-phosphate → 3 H2O + Phosphate + Pyridoxal phosphate + L-Glutamate + H+ in the cytosol. Pyridoxal 5-phosphate synthase, no gene assigned.